Phenylalanine, tyrosine and tryptophan biosynthesis in Homo sapiens (part 1 of 2)
Subsystem of ecModel (SysBioChalmers/EnzymeConstrained_humanModels), a genome-scale metabolic model of Homo sapiens. It holds 284 reactions and 57 genes.

reaction | equation | compartment | EC | gene rule | PMID
HMR_4214No1: (No1) | O2 [cytosol] + tryptophan [cytosol] + 7.8468e-06 prot_P48775 [extracellular] -> L-formylkynurenine [cytosol] | several | - | TDO2 | -
HMR_4216No1: (No1) | H2O [cytosol] + L-formylkynurenine [cytosol] + 1.0522e-05 prot_Q63HM1 [extracellular] -> formate [cytosol] + H+ [cytosol] + kynurenine [cytosol] | several | - | AFMID | -
HMR_4224No1: (No1) | H2O [cytosol] + kynurenine [cytosol] + 7.9365e-05 prot_Q16719 [extracellular] -> alanine [cytosol] + anthranilate [cytosol] + H+ [cytosol] | several | - | KYNU | -
arm_HMR_4222_REV: (reversible) (arm) | AKG + kynurenine -> pmet_HMR_4222_REV | cytosol | - | AADAT or KYAT3 or KYAT1 | -
HMR_4222_REVNo1: (reversible) (No1) | 6.3131e-07 prot_Q8N5Z0 [extracellular] + pmet_HMR_4222_REV [cytosol] -> 4-hydroxy-2-quinolinecarboxylic acid [cytosol] + glutamate [cytosol] + H2O [cytosol] | several | - | AADAT | -
arm_HMR_4222: (arm) | 4-hydroxy-2-quinolinecarboxylic acid + glutamate + H2O -> pmet_HMR_4222 | cytosol | - | AADAT or KYAT3 or KYAT1 | -
HMR_4222No1: (No1) | 6.3131e-07 prot_Q8N5Z0 [extracellular] + pmet_HMR_4222 [cytosol] -> AKG [cytosol] + kynurenine [cytosol] | several | - | AADAT | -
arm_HMR_4244: (arm) | 3-hydroxy-L-kynurenine + AKG -> pmet_HMR_4244 | cytosol | - | AADAT or KYAT3 or KYAT1 | -
HMR_4244No1: (No1) | 6.3131e-07 prot_Q8N5Z0 [extracellular] + pmet_HMR_4244 [cytosol] -> 4-(2-amino-3-hydroxyphenyl)-2,4-dioxobutanoate [cytosol] + glutamate [cytosol] | several | - | AADAT | -
arm_HMR_4246_REV: (reversible) (arm) | glutamate + H2O + xanthurenate -> pmet_HMR_4246_REV | cytosol | - | AADAT or KYAT3 or KYAT1 | -
HMR_4246_REVNo1: (reversible) (No1) | 6.3131e-07 prot_Q8N5Z0 [extracellular] + pmet_HMR_4246_REV [cytosol] -> 3-hydroxy-L-kynurenine [cytosol] + AKG [cytosol] | several | - | AADAT | -
HMR_4225No1: (No1) | 3-hydroxy-L-kynurenine [cytosol] + H2O [cytosol] + 7.9365e-05 prot_Q16719 [extracellular] -> 3-hydroxyanthranilate [cytosol] + alanine [cytosol] | several | - | KYNU | -
arm_HMR_4246: (arm) | 3-hydroxy-L-kynurenine + AKG -> pmet_HMR_4246 | cytosol | - | AADAT or KYAT3 or KYAT1 | -
HMR_4246No1: (No1) | 6.3131e-07 prot_Q8N5Z0 [extracellular] + pmet_HMR_4246 [cytosol] -> glutamate [cytosol] + H2O [cytosol] + xanthurenate [cytosol] | several | - | AADAT | -
arm_HMR_6725_REV: (reversible) (arm) | glutamate + phenylpyruvate -> pmet_HMR_6725_REV | cytosol | - | GOT1 or GOT2 | -
HMR_6725_REVNo1: (reversible) (No1) | 8.6266e-07 prot_P17174 [extracellular] + pmet_HMR_6725_REV [cytosol] -> AKG [cytosol] + phenylalanine [cytosol] | several | - | GOT1 | -
arm_HMR_6725: (arm) | AKG + phenylalanine -> pmet_HMR_6725 | cytosol | - | GOT1 or GOT2 | -
HMR_6725No1: (No1) | 8.6266e-07 prot_P17174 [extracellular] + pmet_HMR_6725 [cytosol] -> glutamate [cytosol] + phenylpyruvate [cytosol] | several | - | GOT1 | -
HMR_6725No2: (No2) | 6.3131e-07 prot_P00505 [extracellular] + pmet_HMR_6725 [cytosol] -> glutamate [cytosol] + phenylpyruvate [cytosol] | several | - | GOT2 | -
arm_HMR_6768: (arm) | AKG + tyrosine -> pmet_HMR_6768 | cytosol | - | GOT1 or GOT2 | -
HMR_6768No1: (No1) | 8.6266e-07 prot_P17174 [extracellular] + pmet_HMR_6768 [cytosol] -> 4-hydroxyphenylpyruvate [cytosol] + glutamate [cytosol] | several | - | GOT1 | -
HMR_6768No2: (No2) | 6.3131e-07 prot_P00505 [extracellular] + pmet_HMR_6768 [cytosol] -> 4-hydroxyphenylpyruvate [cytosol] + glutamate [cytosol] | several | - | GOT2 | -
arm_HMR_7628: (arm) | O2 + phenylalanine -> pmet_HMR_7628 | cytosol | - | PRDX6 or PXDN | -
HMR_7628No1: (No1) | 1.3275e-08 prot_P30041 [extracellular] + pmet_HMR_7628 [cytosol] -> 2-phenylacetamide [cytosol] + CO2 [cytosol] + H2O [cytosol] | several | - | PRDX6 | -
HMR_7628No2: (No2) | 2.0425e-05 prot_Q92626 [extracellular] + pmet_HMR_7628 [cytosol] -> 2-phenylacetamide [cytosol] + CO2 [cytosol] + H2O [cytosol] | several | - | PXDN | -
HMR_6725_REVNo2: (reversible) (No2) | 2.5253e-06 prot_P00505 [extracellular] + pmet_HMR_6725_REV [cytosol] -> AKG [cytosol] + phenylalanine [cytosol] | several | - | GOT2 | -
HMR_4246No2: (No2) | 2.2474e-07 prot_Q6YP21 [extracellular] + pmet_HMR_4246 [cytosol] -> glutamate [cytosol] + H2O [cytosol] + xanthurenate [cytosol] | several | - | KYAT3 | -
HMR_4246No3: (No3) | 6.3131e-07 prot_Q16773 [extracellular] + pmet_HMR_4246 [cytosol] -> glutamate [cytosol] + H2O [cytosol] + xanthurenate [cytosol] | several | - | KYAT1 | -
HMR_4246_REVNo2: (reversible) (No2) | 2.2474e-07 prot_Q6YP21 [extracellular] + pmet_HMR_4246_REV [cytosol] -> 3-hydroxy-L-kynurenine [cytosol] + AKG [cytosol] | several | - | KYAT3 | -
HMR_4246_REVNo3: (reversible) (No3) | 6.3131e-07 prot_Q16773 [extracellular] + pmet_HMR_4246_REV [cytosol] -> 3-hydroxy-L-kynurenine [cytosol] + AKG [cytosol] | several | - | KYAT1 | -
HMR_4244No2: (No2) | 2.2474e-07 prot_Q6YP21 [extracellular] + pmet_HMR_4244 [cytosol] -> 4-(2-amino-3-hydroxyphenyl)-2,4-dioxobutanoate [cytosol] + glutamate [cytosol] | several | - | KYAT3 | -
HMR_4244No3: (No3) | 6.3131e-07 prot_Q16773 [extracellular] + pmet_HMR_4244 [cytosol] -> 4-(2-amino-3-hydroxyphenyl)-2,4-dioxobutanoate [cytosol] + glutamate [cytosol] | several | - | KYAT1 | -
HMR_4222No2: (No2) | 2.2474e-07 prot_Q6YP21 [extracellular] + pmet_HMR_4222 [cytosol] -> AKG [cytosol] + kynurenine [cytosol] | several | - | KYAT3 | -
HMR_4222No3: (No3) | 6.3131e-07 prot_Q16773 [extracellular] + pmet_HMR_4222 [cytosol] -> AKG [cytosol] + kynurenine [cytosol] | several | - | KYAT1 | -
HMR_4222_REVNo2: (reversible) (No2) | 6.3131e-07 prot_Q6YP21 [extracellular] + pmet_HMR_4222_REV [cytosol] -> 4-hydroxy-2-quinolinecarboxylic acid [cytosol] + glutamate [cytosol] + H2O [cytosol] | several | - | KYAT3 | -
HMR_4222_REVNo3: (reversible) (No3) | 6.3131e-07 prot_Q16773 [extracellular] + pmet_HMR_4222_REV [cytosol] -> 4-hydroxy-2-quinolinecarboxylic acid [cytosol] + glutamate [cytosol] + H2O [cytosol] | several | - | KYAT1 | -
HMR_4218No1: (No1) | H2O [cytosol] + L-formylkynurenine [cytosol] + 7.9365e-05 prot_Q16719 [extracellular] -> alanine [cytosol] + formylanthranilate [cytosol] + H+ [cytosol] | several | - | KYNU | -
HMR_4219No1: (No1) | formylanthranilate [cytosol] + H2O [cytosol] + 1.0522e-05 prot_Q63HM1 [extracellular] -> anthranilate [cytosol] + formate [cytosol] + H+ [cytosol] | several | - | AFMID | -
HMR_4242No1: (No1) | glutaryl-CoA [mitochondria] + H+ [mitochondria] + ubiquinone [mitochondria] + 2.1044e-05 prot_Q92947 [extracellular] -> CO2 [mitochondria] + crotonyl-CoA [mitochondria] + ubiquinol [mitochondria] | several | - | GCDH | -
HMR_4243No1: (No1) | FAD [mitochondria] + glutaryl-CoA [mitochondria] + H+ [mitochondria] + 2.1044e-05 prot_Q92947 [extracellular] -> CO2 [mitochondria] + crotonyl-CoA [mitochondria] + FADH2 [mitochondria] | several | - | GCDH | -
HMR_6713No1: (No1) | H2O [cytosol] + O2 [cytosol] + tryptamine [cytosol] + 7.9365e-05 prot_P21397 [extracellular] -> H+ [cytosol] + H2O2 [cytosol] + indole-3-acetaldehyde [cytosol] + NH3 [cytosol] | several | - | MAOA | -
arm_HMR_6714: (arm) | H2O + indole-3-acetaldehyde + NAD+ -> pmet_HMR_6714 | cytosol | - | ALDH3A2 or ALDH2 or ALDH1B1 or ALDH9A1 or ALDH7A1 | -
HMR_6714No1: (No1) | 2.4582e-05 prot_P51648 [extracellular] + pmet_HMR_6714 [cytosol] -> 2 H+ [cytosol] + indoleacetate [cytosol] + NADH [cytosol] | several | - | ALDH3A2 | -
arm_HMR_6715: (arm) | indoleacetate + SAM -> pmet_HMR_6715 | cytosol | - | COMT or LRRC51 or TOMT | -
HMR_6715No1: (No1) | pmet_HMR_6715 [cytosol] + 0.00028058 prot_P21964 [extracellular] -> methyl-indole-3-acetate [cytosol] + SAH [cytosol] | several | - | COMT | -
HMR_6715No2: (No2) | pmet_HMR_6715 [cytosol] + 0.00028058 prot_Q8WZ04 [extracellular] -> methyl-indole-3-acetate [cytosol] + SAH [cytosol] | several | - | LRRC51 | -
HMR_6714No2: (No2) | 2.4582e-05 prot_P05091 [extracellular] + pmet_HMR_6714 [cytosol] -> 2 H+ [cytosol] + indoleacetate [cytosol] + NADH [cytosol] | several | - | ALDH2 | -
HMR_6714No3: (No3) | 2.4582e-05 prot_P30837 [extracellular] + pmet_HMR_6714 [cytosol] -> 2 H+ [cytosol] + indoleacetate [cytosol] + NADH [cytosol] | several | - | ALDH1B1 | -
HMR_6714No4: (No4) | 2.4582e-05 prot_P49189 [extracellular] + pmet_HMR_6714 [cytosol] -> 2 H+ [cytosol] + indoleacetate [cytosol] + NADH [cytosol] | several | - | ALDH9A1 | -
HMR_6714No5: (No5) | 2.4582e-05 prot_P49419 [extracellular] + pmet_HMR_6714 [cytosol] -> 2 H+ [cytosol] + indoleacetate [cytosol] + NADH [cytosol] | several | - | ALDH7A1 | -
HMR_6716No1: (No1) | 5-hydroxy-L-tryptophan [cytosol] + O2 [cytosol] + 9.5785e-05 prot_P14902 [extracellular] -> 5-hydroxy-N-formylkynurenine [cytosol] | several | - | IDO1 | -
HMR_6717No1: (No1) | 5-hydroxy-N-formylkynurenine [cytosol] + H2O [cytosol] + 1.0522e-05 prot_Q63HM1 [extracellular] -> 5-hydroxykynurenine [cytosol] + formate [cytosol] + H+ [cytosol] | several | - | AFMID | -
HMR_6745No1: (No1) | adrenaline [cytosol] + H2O [cytosol] + O2 [cytosol] + 5.144e-05 prot_P21397 [extracellular] -> 3,4-dihydroxymandelaldehyde [cytosol] + H2O2 [cytosol] + methylamine [cytosol] | several | - | MAOA | -
arm_HMR_6753: (arm) | 3,4-dihydroxymandelaldehyde + H2O + NAD+ -> pmet_HMR_6753 | cytosol | - | ALDH3B1 or ALDH3A1 or ALDH1A3 | -
HMR_6753No1: (No1) | 6.132e-06 prot_P43353 [extracellular] + pmet_HMR_6753 [cytosol] -> 3,4-dihydroxymandelate [cytosol] + 2 H+ [cytosol] + NADH [cytosol] | several | - | ALDH3B1 | -
arm_HMR_6755: (arm) | 3,4-dihydroxymandelate + SAM -> pmet_HMR_6755 | cytosol | - | COMT or LRRC51 or TOMT | -
HMR_6755No1: (No1) | 0.00028058 prot_P21964 [extracellular] + pmet_HMR_6755 [cytosol] -> H+ [cytosol] + SAH [cytosol] + vanillylmandelate [cytosol] | several | - | COMT | -
arm_HMR_6755_REV: (reversible) (arm) | H+ + SAH + vanillylmandelate -> pmet_HMR_6755_REV | cytosol | - | COMT or LRRC51 or TOMT | -
HMR_6755_REVNo1: (reversible) (No1) | 0.00028058 prot_P21964 [extracellular] + pmet_HMR_6755_REV [cytosol] -> 3,4-dihydroxymandelate [cytosol] + SAM [cytosol] | several | - | COMT | -
HMR_6755_REVNo2: (reversible) (No2) | 0.00028058 prot_Q8WZ04 [extracellular] + pmet_HMR_6755_REV [cytosol] -> 3,4-dihydroxymandelate [cytosol] + SAM [cytosol] | several | - | LRRC51 | -
HMR_6755No2: (No2) | 0.00028058 prot_Q8WZ04 [extracellular] + pmet_HMR_6755 [cytosol] -> H+ [cytosol] + SAH [cytosol] + vanillylmandelate [cytosol] | several | - | LRRC51 | -
HMR_6753No2: (No2) | 6.132e-06 prot_P30838 [extracellular] + pmet_HMR_6753 [cytosol] -> 3,4-dihydroxymandelate [cytosol] + 2 H+ [cytosol] + NADH [cytosol] | several | - | ALDH3A1 | -
HMR_6753No3: (No3) | 6.132e-06 prot_P47895 [extracellular] + pmet_HMR_6753 [cytosol] -> 3,4-dihydroxymandelate [cytosol] + 2 H+ [cytosol] + NADH [cytosol] | several | - | ALDH1A3 | -
arm_HMR_6754: (arm) | 3,4-dihydroxymandelaldehyde + H2O + NADP+ -> pmet_HMR_6754 | cytosol | - | ALDH3B1 or ALDH3A1 or ALDH1A3 | -
HMR_6754No1: (No1) | 7.1592e-06 prot_P43353 [extracellular] + pmet_HMR_6754 [cytosol] -> 3,4-dihydroxymandelate [cytosol] + 2 H+ [cytosol] + NADPH [cytosol] | several | - | ALDH3B1 | -
HMR_6754No2: (No2) | 7.1592e-06 prot_P30838 [extracellular] + pmet_HMR_6754 [cytosol] -> 3,4-dihydroxymandelate [cytosol] + 2 H+ [cytosol] + NADPH [cytosol] | several | - | ALDH3A1 | -
HMR_6754No3: (No3) | 7.1592e-06 prot_P47895 [extracellular] + pmet_HMR_6754 [cytosol] -> 3,4-dihydroxymandelate [cytosol] + 2 H+ [cytosol] + NADPH [cytosol] | several | - | ALDH1A3 | -
HMR_6756No1: (No1) | 3,4-dihydroxymandelaldehyde [cytosol] + H+ [cytosol] + NADH [cytosol] + 5.4466e-07 prot_P11766 [extracellular] -> 3,4-dihydroxyphenylethyleneglycol [cytosol] + NAD+ [cytosol] | several | - | ADH5 | -
HMR_6756_REVNo1: (reversible) (No1) | 3,4-dihydroxyphenylethyleneglycol [cytosol] + NAD+ [cytosol] + 1.5288e-07 prot_P11766 [extracellular] -> 3,4-dihydroxymandelaldehyde [cytosol] + H+ [cytosol] + NADH [cytosol] | several | - | ADH5 | -
arm_HMR_6746: (arm) | adrenaline + SAM -> pmet_HMR_6746 | cytosol | - | COMT or LRRC51 or TOMT | -
HMR_6746No1: (No1) | 0.00028058 prot_P21964 [extracellular] + pmet_HMR_6746 [cytosol] -> H+ [cytosol] + L-metanephrine [cytosol] + SAH [cytosol] | several | - | COMT | -
HMR_6747No1: (No1) | H2O [cytosol] + L-metanephrine [cytosol] + O2 [cytosol] + 5.144e-05 prot_P21397 [extracellular] -> 3-methoxy-4-hydroxyphenylglycolaldehyde [cytosol] + H2O2 [cytosol] + methylamine [cytosol] | several | - | MAOA | -
arm_HMR_6748: (arm) | 3-methoxy-4-hydroxyphenylglycolaldehyde + H2O + NAD+ -> pmet_HMR_6748 | cytosol | - | ALDH3B1 or ALDH3A1 or ALDH1A3 | -
HMR_6748No1: (No1) | 6.132e-06 prot_P43353 [extracellular] + pmet_HMR_6748 [cytosol] -> 2 H+ [cytosol] + NADH [cytosol] + vanillylmandelate [cytosol] | several | - | ALDH3B1 | -
HMR_6748No2: (No2) | 6.132e-06 prot_P30838 [extracellular] + pmet_HMR_6748 [cytosol] -> 2 H+ [cytosol] + NADH [cytosol] + vanillylmandelate [cytosol] | several | - | ALDH3A1 | -
HMR_6748No3: (No3) | 6.132e-06 prot_P47895 [extracellular] + pmet_HMR_6748 [cytosol] -> 2 H+ [cytosol] + NADH [cytosol] + vanillylmandelate [cytosol] | several | - | ALDH1A3 | -
arm_HMR_6749: (arm) | 3-methoxy-4-hydroxyphenylglycolaldehyde + H2O + NADP+ -> pmet_HMR_6749 | cytosol | - | ALDH3B1 or ALDH3A1 or ALDH1A3 | -
HMR_6749No1: (No1) | 7.1592e-06 prot_P43353 [extracellular] + pmet_HMR_6749 [cytosol] -> 2 H+ [cytosol] + NADPH [cytosol] + vanillylmandelate [cytosol] | several | - | ALDH3B1 | -
HMR_6749No2: (No2) | 7.1592e-06 prot_P30838 [extracellular] + pmet_HMR_6749 [cytosol] -> 2 H+ [cytosol] + NADPH [cytosol] + vanillylmandelate [cytosol] | several | - | ALDH3A1 | -
HMR_6749No3: (No3) | 7.1592e-06 prot_P47895 [extracellular] + pmet_HMR_6749 [cytosol] -> 2 H+ [cytosol] + NADPH [cytosol] + vanillylmandelate [cytosol] | several | - | ALDH1A3 | -
HMR_6746No2: (No2) | 0.00028058 prot_Q8WZ04 [extracellular] + pmet_HMR_6746 [cytosol] -> H+ [cytosol] + L-metanephrine [cytosol] + SAH [cytosol] | several | - | LRRC51 | -
arm_HMR_6750: (arm) | noradrenaline + SAM -> pmet_HMR_6750 | cytosol | - | COMT or LRRC51 or TOMT | -
HMR_6750No1: (No1) | 0.00028058 prot_P21964 [extracellular] + pmet_HMR_6750 [cytosol] -> H+ [cytosol] + normetanephrine [cytosol] + SAH [cytosol] | several | - | COMT | -
HMR_6751No1: (No1) | H2O [cytosol] + normetanephrine [cytosol] + O2 [cytosol] + 5.144e-05 prot_P21397 [extracellular] -> 3-methoxy-4-hydroxyphenylglycolaldehyde [cytosol] + H+ [cytosol] + H2O2 [cytosol] + NH3 [cytosol] | several | - | MAOA | -
HMR_6750No2: (No2) | 0.00028058 prot_Q8WZ04 [extracellular] + pmet_HMR_6750 [cytosol] -> H+ [cytosol] + normetanephrine [cytosol] + SAH [cytosol] | several | - | LRRC51 | -
HMR_6752No1: (No1) | H2O [cytosol] + noradrenaline [cytosol] + O2 [cytosol] + 5.144e-05 prot_P21397 [extracellular] -> 3,4-dihydroxymandelaldehyde [cytosol] + H+ [cytosol] + H2O2 [cytosol] + NH3 [cytosol] | several | - | MAOA | -
HMR_6774No1: (No1) | homogentisate [cytosol] + O2 [cytosol] + 4.32e-06 prot_Q93099 [extracellular] -> 4-maleylacetoacetate [cytosol] + H+ [cytosol] | several | - | HGD | -
HMR_6776No1: (No1) | 4-maleylacetoacetate [cytosol] + 5.9866e-07 prot_O43708 [extracellular] -> fumarylacetoacetate [cytosol] | several | - | GSTZ1 | -
HMR_6778No1: (No1) | fumarylacetoacetate [cytosol] + H2O [cytosol] + 1.2889e-07 prot_P16930 [extracellular] -> acetoacetate [cytosol] + fumarate [cytosol] + H+ [cytosol] | several | - | FAH | -
arm_HMR_6788: (arm) | SAM + tyramine -> pmet_HMR_6788 | cytosol | - | COMT or LRRC51 or TOMT | -
HMR_6788No1: (No1) | 0.00028058 prot_P21964 [extracellular] + pmet_HMR_6788 [cytosol] -> H+ [cytosol] + N-methyltyramine [cytosol] + SAH [cytosol] | several | - | COMT | -
HMR_6788No2: (No2) | 0.00028058 prot_Q8WZ04 [extracellular] + pmet_HMR_6788 [cytosol] -> H+ [cytosol] + N-methyltyramine [cytosol] + SAH [cytosol] | several | - | LRRC51 | -
HMR_6789No1: (No1) | H2O [cytosol] + O2 [cytosol] + tyramine [cytosol] + 5.2411e-05 prot_P21397 [extracellular] -> 4-hydroxyphenylacetaldehyde [cytosol] + H+ [cytosol] + H2O2 [cytosol] + NH3 [cytosol] | several | - | MAOA | -
arm_HMR_6790: (arm) | 4-hydroxyphenylacetaldehyde + H2O + NAD+ -> pmet_HMR_6790 | cytosol | - | ALDH3B1 or ALDH3A1 or ALDH1A3 | -
HMR_6790No1: (No1) | 6.132e-06 prot_P43353 [extracellular] + pmet_HMR_6790 [cytosol] -> 4-hydroxyphenylacetate [cytosol] + 2 H+ [cytosol] + NADH [cytosol] | several | - | ALDH3B1 | -
HMR_6790No2: (No2) | 6.132e-06 prot_P30838 [extracellular] + pmet_HMR_6790 [cytosol] -> 4-hydroxyphenylacetate [cytosol] + 2 H+ [cytosol] + NADH [cytosol] | several | - | ALDH3A1 | -
HMR_6790No3: (No3) | 6.132e-06 prot_P47895 [extracellular] + pmet_HMR_6790 [cytosol] -> 4-hydroxyphenylacetate [cytosol] + 2 H+ [cytosol] + NADH [cytosol] | several | - | ALDH1A3 | -
arm_HMR_6791: (arm) | 4-hydroxyphenylacetaldehyde + H2O + NADP+ -> pmet_HMR_6791 | cytosol | - | ALDH3B1 or ALDH3A1 or ALDH1A3 | -
HMR_6791No1: (No1) | 7.1592e-06 prot_P43353 [extracellular] + pmet_HMR_6791 [cytosol] -> 4-hydroxyphenylacetate [cytosol] + 2 H+ [cytosol] + NADPH [cytosol] | several | - | ALDH3B1 | -
HMR_6791No2: (No2) | 7.1592e-06 prot_P30838 [extracellular] + pmet_HMR_6791 [cytosol] -> 4-hydroxyphenylacetate [cytosol] + 2 H+ [cytosol] + NADPH [cytosol] | several | - | ALDH3A1 | -
HMR_6791No3: (No3) | 7.1592e-06 prot_P47895 [extracellular] + pmet_HMR_6791 [cytosol] -> 4-hydroxyphenylacetate [cytosol] + 2 H+ [cytosol] + NADPH [cytosol] | several | - | ALDH1A3 | -
HMR_6839No1: (No1) | 3,5,3-triiodothyronine-4-sulfate [cytosol] + H2O [cytosol] + 4.2867e-05 prot_P08842 [extracellular] -> H+ [cytosol] + reverse triiodthyronine [cytosol] + sulfate [cytosol] | several | - | STS | -
HMR_6834_REVNo1: (reversible) (No1) | NADPH [cytosol] + reverse triiodthyronine [cytosol] + 2.6882 prot_Q92813 [extracellular] -> 3,3-diiodo-L-thyronine [cytosol] + iodide [cytosol] + NADP+ [cytosol] | several | - | DIO2 | -
HMR_6826No1: (No1) | 3,3-diiodo-L-thyronine [cytosol] + iodide [cytosol] + NADP+ [cytosol] + 2.6882 prot_Q92813 [extracellular] -> NADPH [cytosol] + triiodothyronine [cytosol] | several | - | DIO2 | -
HMR_6854No1: (No1) | iodide [cytosol] + NADP+ [cytosol] + triiodothyronine [cytosol] + 2.6882 prot_Q92813 [extracellular] -> NADPH [cytosol] + thyroxine [cytosol] | several | - | DIO2 | -
arm_HMR_6800_REV: (reversible) (arm) | thyroxine + UDP-glucuronate -> pmet_HMR_6800_REV | cytosol | - | UGT1A6 or UGT1A1 or ENSG00000242366 | -
HMR_6800_REVNo1: (reversible) (No1) | 1.9399e-07 prot_P19224 [extracellular] + pmet_HMR_6800_REV [cytosol] -> 3,5,3,5-tetraiodo-L-thyronine-beta-D-glucuronoside [cytosol] + H+ [cytosol] + UDP [cytosol] | several | - | UGT1A6 | -
arm_HMR_6800: (arm) | 3,5,3,5-tetraiodo-L-thyronine-beta-D-glucuronoside + H+ + UDP -> pmet_HMR_6800 | cytosol | - | UGT1A6 or UGT1A1 or ENSG00000242366 | -
HMR_6800No1: (No1) | pmet_HMR_6800 [cytosol] + 1.9399e-07 prot_P19224 [extracellular] -> thyroxine [cytosol] + UDP-glucuronate [cytosol] | several | - | UGT1A6 | -
HMR_6854_REVNo1: (reversible) (No1) | NADPH [cytosol] + thyroxine [cytosol] + 2.6882 prot_Q92813 [extracellular] -> iodide [cytosol] + NADP+ [cytosol] + triiodothyronine [cytosol] | several | - | DIO2 | -
HMR_6834No1: (No1) | 3,3-diiodo-L-thyronine [cytosol] + iodide [cytosol] + NADP+ [cytosol] + 2.6882 prot_Q92813 [extracellular] -> NADPH [cytosol] + reverse triiodthyronine [cytosol] | several | - | DIO2 | -
arm_HMR_6836_REV: (reversible) (arm) | reverse triiodthyronine + UDP-glucuronate -> pmet_HMR_6836_REV | cytosol | - | UGT1A6 or UGT1A1 or ENSG00000242366 | -
HMR_6836_REVNo1: (reversible) (No1) | 1.9399e-07 prot_P19224 [extracellular] + pmet_HMR_6836_REV [cytosol] -> 3,3,5-triiodo-L-thyronine-beta-D-glucuronoside [cytosol] + H+ [cytosol] + UDP [cytosol] | several | - | UGT1A6 | -
arm_HMR_6836: (arm) | 3,3,5-triiodo-L-thyronine-beta-D-glucuronoside + H+ + UDP -> pmet_HMR_6836 | cytosol | - | UGT1A6 or UGT1A1 or ENSG00000242366 | -
HMR_6836No1: (No1) | 1.9399e-07 prot_P19224 [extracellular] + pmet_HMR_6836 [cytosol] -> reverse triiodthyronine [cytosol] + UDP-glucuronate [cytosol] | several | - | UGT1A6 | -
HMR_6836No2: (No2) | 1.9399e-07 prot_P22309 [extracellular] + pmet_HMR_6836 [cytosol] -> reverse triiodthyronine [cytosol] + UDP-glucuronate [cytosol] | several | - | UGT1A1 | -
HMR_6836No3: (No3) | 1.9399e-07 prot_Q9HAW9 [extracellular] + pmet_HMR_6836 [cytosol] -> reverse triiodthyronine [cytosol] + UDP-glucuronate [cytosol] | several | - | ENSG00000242366 | -
HMR_6836_REVNo2: (reversible) (No2) | 1.9399e-07 prot_P22309 [extracellular] + pmet_HMR_6836_REV [cytosol] -> 3,3,5-triiodo-L-thyronine-beta-D-glucuronoside [cytosol] + H+ [cytosol] + UDP [cytosol] | several | - | UGT1A1 | -
HMR_6836_REVNo3: (reversible) (No3) | 1.9399e-07 prot_Q9HAW9 [extracellular] + pmet_HMR_6836_REV [cytosol] -> 3,3,5-triiodo-L-thyronine-beta-D-glucuronoside [cytosol] + H+ [cytosol] + UDP [cytosol] | several | - | ENSG00000242366 | -
HMR_6826_REVNo1: (reversible) (No1) | NADPH [cytosol] + triiodothyronine [cytosol] + 2.6882 prot_Q92813 [extracellular] -> 3,3-diiodo-L-thyronine [cytosol] + iodide [cytosol] + NADP+ [cytosol] | several | - | DIO2 | -
arm_HMR_6829: (arm) | 3,3-diiodo-L-thyronine + PAPS -> pmet_HMR_6829 | cytosol | - | NDST1 or CHST10 or SULT4A1 or HS6ST1 or CHST7 or HS2ST1 or NDST2 or GAL3ST4 | -
HMR_6829No1: (No1) | pmet_HMR_6829 [cytosol] + 8.8113e-05 prot_P52848 [extracellular] -> 3,3-diiodo-L-thyronine-4-O-sulfate [cytosol] + H+ [cytosol] + PAP [cytosol] | several | - | NDST1 | -
HMR_6831No1: (No1) | 3,3-diiodo-L-thyronine-4-O-sulfate [cytosol] + H2O [cytosol] + 4.2867e-05 prot_P08842 [extracellular] -> 3,3-diiodo-L-thyronine [cytosol] + H+ [cytosol] + sulfate [cytosol] | several | - | STS | -
HMR_6829No2: (No2) | pmet_HMR_6829 [cytosol] + 0.00053419 prot_O43529 [extracellular] -> 3,3-diiodo-L-thyronine-4-O-sulfate [cytosol] + H+ [cytosol] + PAP [cytosol] | several | - | CHST10 | -
HMR_6829No3: (No3) | pmet_HMR_6829 [cytosol] + 0.00053419 prot_Q9BR01 [extracellular] -> 3,3-diiodo-L-thyronine-4-O-sulfate [cytosol] + H+ [cytosol] + PAP [cytosol] | several | - | SULT4A1 | -
HMR_6829No4: (No4) | pmet_HMR_6829 [cytosol] + 0.00053419 prot_O60243 [extracellular] -> 3,3-diiodo-L-thyronine-4-O-sulfate [cytosol] + H+ [cytosol] + PAP [cytosol] | several | - | HS6ST1 | -
HMR_6829No5: (No5) | pmet_HMR_6829 [cytosol] + 1.0769 prot_Q9NS84 [extracellular] -> 3,3-diiodo-L-thyronine-4-O-sulfate [cytosol] + H+ [cytosol] + PAP [cytosol] | several | - | CHST7 | -
HMR_6829No6: (No6) | pmet_HMR_6829 [cytosol] + 0.00053419 prot_Q7LGA3 [extracellular] -> 3,3-diiodo-L-thyronine-4-O-sulfate [cytosol] + H+ [cytosol] + PAP [cytosol] | several | - | HS2ST1 | -
HMR_6829No7: (No7) | pmet_HMR_6829 [cytosol] + 8.8113e-05 prot_P52849 [extracellular] -> 3,3-diiodo-L-thyronine-4-O-sulfate [cytosol] + H+ [cytosol] + PAP [cytosol] | several | - | NDST2 | -
HMR_6829No8: (No8) | pmet_HMR_6829 [cytosol] + 0.00053419 prot_Q96RP7 [extracellular] -> 3,3-diiodo-L-thyronine-4-O-sulfate [cytosol] + H+ [cytosol] + PAP [cytosol] | several | - | GAL3ST4 | -
HMR_6800No2: (No2) | pmet_HMR_6800 [cytosol] + 1.9399e-07 prot_P22309 [extracellular] -> thyroxine [cytosol] + UDP-glucuronate [cytosol] | several | - | UGT1A1 | -
HMR_6800No3: (No3) | pmet_HMR_6800 [cytosol] + 1.9399e-07 prot_Q9HAW9 [extracellular] -> thyroxine [cytosol] + UDP-glucuronate [cytosol] | several | - | ENSG00000242366 | -
HMR_6800_REVNo2: (reversible) (No2) | 1.9399e-07 prot_P22309 [extracellular] + pmet_HMR_6800_REV [cytosol] -> 3,5,3,5-tetraiodo-L-thyronine-beta-D-glucuronoside [cytosol] + H+ [cytosol] + UDP [cytosol] | several | - | UGT1A1 | -
HMR_6800_REVNo3: (reversible) (No3) | 1.9399e-07 prot_Q9HAW9 [extracellular] + pmet_HMR_6800_REV [cytosol] -> 3,5,3,5-tetraiodo-L-thyronine-beta-D-glucuronoside [cytosol] + H+ [cytosol] + UDP [cytosol] | several | - | ENSG00000242366 | -
HMR_6734 | H2O + salsolinol -> acetaldehyde + dopamine | cytosol | - | - | -
HMR_6734_REV: (reversible) | acetaldehyde + dopamine -> H2O + salsolinol | cytosol | - | - | -
arm_HMR_6736: (arm) | salsolinol + SAM -> pmet_HMR_6736 | cytosol | - | COMT or LRRC51 or TOMT | -
HMR_6736No1: (No1) | 0.00028058 prot_P21964 [extracellular] + pmet_HMR_6736 [cytosol] -> H+ [cytosol] + N-methylsalsolinol [cytosol] + SAH [cytosol] | several | - | COMT | -
HMR_6736No2: (No2) | 0.00028058 prot_Q8WZ04 [extracellular] + pmet_HMR_6736 [cytosol] -> H+ [cytosol] + N-methylsalsolinol [cytosol] + SAH [cytosol] | several | - | LRRC51 | -
HMR_6758No1: (No1) | dopamine [cytosol] + H2O [cytosol] + O2 [cytosol] + 0.0011156 prot_P21397 [extracellular] -> 3,4-dihydroxyphenylacetaldehyde [cytosol] + H+ [cytosol] + H2O2 [cytosol] + NH3 [cytosol] | several | - | MAOA | -
arm_HMR_6760: (arm) | 3,4-dihydroxyphenylacetaldehyde + H2O + NAD+ -> pmet_HMR_6760 | cytosol | - | ALDH3B1 or ALDH3A1 or ALDH1A3 | -
HMR_6760No1: (No1) | 6.132e-06 prot_P43353 [extracellular] + pmet_HMR_6760 [cytosol] -> 3,4-dihydroxyphenylacetate [cytosol] + 2 H+ [cytosol] + NADH [cytosol] | several | - | ALDH3B1 | -
arm_HMR_6762: (arm) | 3,4-dihydroxyphenylacetate + SAM -> pmet_HMR_6762 | cytosol | - | COMT or LRRC51 or TOMT | -
HMR_6762No1: (No1) | 0.00028058 prot_P21964 [extracellular] + pmet_HMR_6762 [cytosol] -> H+ [cytosol] + homovanillate [cytosol] + SAH [cytosol] | several | - | COMT | -
HMR_6762No2: (No2) | 0.00028058 prot_Q8WZ04 [extracellular] + pmet_HMR_6762 [cytosol] -> H+ [cytosol] + homovanillate [cytosol] + SAH [cytosol] | several | - | LRRC51 | -